Ascorbate and aldarate metabolism - Micromonospora sp. L5
KEGG pathway mil00053
Organism: Micromonospora sp. L5 (Prokaryotes > Bacteria > Actinomycetota > Micromonospora)
Projected from a reference pathway through KEGG orthologs, so not all of it need apply to this organism.
Class: Metabolism > Carbohydrate metabolism

## Reactions
* UDP-glucose => UDP-glucuronate. UDP-glucose + H2O + 2 NAD+ <=> UDP-glucuronate + 2 NADH + 2 H+ (R00286, EC 1.1.1.22). Catalysed by UDPglucose 6-dehydrogenase: ML5_1188.
* L-Ribulose 5-phosphate <=> D-Xylulose 5-phosphate (R05850, EC 5.1.3.4). Catalysed by L-ribulose-5-phosphate 4-epimerase: ML5_4720.
* D-Glucuronolactone <=> D-Glucarate. D-Glucuronolactone + NAD+ + 2 H2O <=> D-Glucarate + NADH + H+ (R02957, EC 1.2.1.3). Catalysed by aldehyde dehydrogenase (NAD+): ML5_1047, ML5_2391.
* 2,5-Dioxopentanoate <=> 2-Oxoglutarate. 2,5-Dioxopentanoate + NADP+ + H2O <=> 2-Oxoglutarate + NADPH + H+ (R00264, EC 1.2.1.3). Catalysed by aldehyde dehydrogenase (NAD+): ML5_1047, ML5_2391.
